2702.331 (emmamglass/bacterialvaginosis_interactions): Valine, leucine and isoleucine biosynthesis
Organism: Gardnerella vaginalis
3 reactions and 3 genes.
The model file names no subsystems; reactions are grouped by the subsystem or pathway that their identifiers have in BiGG, VMH, KEGG or MetaCyc, so a group may be only a fragment of its pathway.
Gene identifiers with a prefix, such as gvg:HMPREF0421_20798, appear to be sequence matches in KEGG and can belong to other species.

- L-Valine + Pyruvate <-> 3-Methyl-2-oxobutanoate + L-Alanine in the cytosol. Valine--Pyruvate Aminotransferase (EC 2.6.1.66), encoded by gvg:HMPREF0421_20798 or gvg:HMPREF0421_20226.
- Pyruvate + H+ + 2-Oxobutyrate <-> CO2 + 2-Aceto-2-hydroxybutanoate in the cytosol. Acetolactate Synthase (EC 2.2.1.6), encoded by gvg:HMPREF0421_20896.
- 2 Pyruvate + H+ -> CO2 + (2S)-2-hydroxy-2-methyl-3-oxobutanoate in the cytosol. (S)-2-acetolactate pyruvate-lyase (carboxylating) (EC 2.2.1.6, 4.1.3.18), encoded by gvg:HMPREF0421_20896.